Lysine degradation in Chlamydophila pneumoniae TW-183
Subsystem of Path2Models BMID000000140890, a genome-scale metabolic model of Chlamydophila pneumoniae TW-183. It holds 2 reactions and 3 genes.
The model assigns no subsystems; reactions are grouped by the KEGG pathway of their KEGG reaction, so a group may be only a fragment of its pathway. Arrows are two-way because the pipeline did not curate directions.

1. 2-Oxoadipate:lipoamde 2-oxidoreductase(decarboxylating and acceptor-succinylating), EC 1.2.4.2
   2 H(+) + 2-oxoadipate(2-) + Enzyme N6-(lipoyl)lysine ⇌ CO(2) + [Dihydrolipoyllysine-residue succinyltransferase] S-glutaryldihydrolipoyllysine  (intracellular)
   Genes: CPB_RS01930 [CpB0390]

2. Glutaryl-CoA:dihydrolipoamide S-succinyltransferase, EC 2.3.1.61
   dihydrolipoylprotein + glutaryl-CoA(5-) ⇌ CoA + [Dihydrolipoyllysine-residue succinyltransferase] S-glutaryldihydrolipoyllysine  (intracellular)
   Genes: sucB [CpB0389] or CPB_RS02670 [CpB0548]

Genes: CPB_RS01930, sucB, CPB_RS02670